Thiamine metabolism - Chlamydia psittaci RD1
KEGG pathway chr00730
Organism: Chlamydia psittaci RD1 (Prokaryotes > Bacteria > Chlamydiota > Chlamydia)
Projected from a reference pathway through KEGG orthologs, so not all of it need apply to this organism.
Class: Metabolism > Metabolism of cofactors and vitamins

[Thiamine salvage pathway, HMP/HET => TMP (module M00899, partly present)]
1. 5-(2-Hydroxyethyl)-4-methylthiazole => 4-Methyl-5-(2-phosphooxyethyl)thiazole. ATP + 5-(2-Hydroxyethyl)-4-methylthiazole <=> ADP + 4-Methyl-5-(2-phosphooxyethyl)thiazole (R04448, EC 2.7.1.50). Catalysed by hydroxyethylthiazole kinase: thiM (Cpsi_2171).
2. New starting compound: 4-Amino-5-hydroxymethyl-2-methylpyrimidine => 4-Amino-2-methyl-5-(phosphooxymethyl)pyrimidine. Reaction R03471. No gene is listed for this step.
3. 4-Amino-2-methyl-5-(phosphooxymethyl)pyrimidine => 4-Amino-5-hydroxymethyl-2-methylpyrimidine diphosphate. Reaction R04509. No gene is listed for this step.
4. 4-Amino-5-hydroxymethyl-2-methylpyrimidine diphosphate + 4-Methyl-5-(2-phosphooxyethyl)thiazole => Thiamin monophosphate. 4-Amino-5-hydroxymethyl-2-methylpyrimidine diphosphate + 4-Methyl-5-(2-phosphooxyethyl)thiazole <=> Diphosphate + Thiamin monophosphate (R03223, EC 2.5.1.3). Catalysed by thiamine-phosphate pyrophosphorylase: thiE (Cpsi_2161).

[Further reactions]
- 4-Amino-5-hydroxymethyl-2-methylpyrimidine diphosphate + 2-(2-Carboxy-4-methylthiazol-5-yl)ethyl phosphate => Thiamin monophosphate. 4-Amino-5-hydroxymethyl-2-methylpyrimidine diphosphate + 2-(2-Carboxy-4-methylthiazol-5-yl)ethyl phosphate <=> Thiamin monophosphate + Diphosphate + CO2 (R10712, EC 2.5.1.3). Catalysed by thiamine-phosphate pyrophosphorylase: thiE.
- Thiamin diphosphate => Thiamin triphosphate. Thiamin diphosphate + ADP <=> Thiamin triphosphate + AMP (R11319, EC 2.7.4.3). Catalysed by adenylate kinase: adk (Cpsi_5281), Cpsi_7351.
- D-Glyceraldehyde 3-phosphate + Pyruvate => 1-Deoxy-D-xylulose 5-phosphate. Pyruvate + D-Glyceraldehyde 3-phosphate <=> 1-Deoxy-D-xylulose 5-phosphate + CO2 (R05636, EC 2.2.1.7). Catalysed by 1-deoxy-D-xylulose-5-phosphate synthase: dxs (Cpsi_3091).
- [Enzyme]-cysteine + L-Cysteine => [Enzyme]-S-sulfanylcysteine. [Enzyme]-cysteine + L-Cysteine <=> [Enzyme]-S-sulfanylcysteine + L-Alanine (R07460, EC 2.8.1.7). Catalysed by cysteine desulfurase: Cpsi_3931, Cpsi_8901.
